Organism: Homo sapiens
Category: Metabolite Pathway / Metabolic

Summary
A triglyceride (TG, triacylglycerol, TAG, or triacylglyceride) is an ester derived from glycerol and three fatty acids. Triglycerides are the main constituents of body fat in humans and other animals, as well as vegetable fat. They are also present in the blood to enable the bidirectional transference of adipose fat and blood glucose from the liver, and are a major component of human skin oils. (Wikipedia) De novo biosynthesis of triglycerides is also known as the phosphatidic acid pathway, and it is mainly associated with the liver and adipose tissue. All membrane-localized enzymes are coloured dark green in the image. First, dihydroxyacetone phosphate (or glycerone phosphate) from glycolysis is used by the cytosolic enzyme glycerol-3-phosphate dehydrogenase [NAD(+)] to synthesize sn-glycerol 3-phosphate. Second, the mitochondrial outer membrane enzyme glycerol-3-phosphate acyltransferase esterifies an acyl-group to the sn-1 position of sn-glycerol 3-phosphate to form 1-acyl-sn-glycerol 3-phosphate (lysophosphatidic acid or LPA). The next three steps are localized to the endoplasmic reticulum membrane. The enzyme 1-acyl-sn-glycerol-3-phosphate acyltransferase converts LPA into phosphatidic acid (1,2-diacyl-sn-glycerol 3-phosphate) by esterifying an acyl-group to the sn-2 position of the glycerol backbone. Next, magnesium-dependent phosphatidate phosphatase catalyzes the conversion of phosphatidic acid into diacylglycerol. Last, the enzyme diacylglycerol O-acyltransferase synthesizes triacylglycerol from diacylglycerol and a fatty acyl-CoA.

Proteins
Glycerol-3-phosphate acyltransferase 1, mitochondrial (GPAM, Q9HCL2); Glycerol-3-phosphate dehydrogenase [NAD(+)], cytoplasmic (GPD1, P21695); 1-acyl-sn-glycerol-3-phosphate acyltransferase alpha (AGPAT1, Q99943); Diacylglycerol O-acyltransferase 1 (DGAT1, O75907); Phosphatidate phosphatase LPIN1 (LPIN1, Q14693)

Metabolites
Adrenoyl-CoA; Coenzyme A; DG(18:1(9Z)/22:4(7Z,10Z,13Z,16Z)/0:0); Dihydroxyacetone phosphate; Eicosatetraenoyl-CoA; Glycerol 3-phosphate; Hydrogen Ion; LPA(18:1(9Z)/0:0); NAD; NADH; Oleoyl-CoA; PA(18:1(9Z)/22:4(7Z,10Z,13Z,16Z)); Phosphate; TG(18:1(9Z)/22:4(7Z,10Z,13Z,16Z)/20:4(8Z,11Z,14Z,17Z)); Water

Reactions
1. NADH + Dihydroxyacetone phosphate + Hydrogen Ion => NAD + Glycerol 3-phosphate; catalysed by Glycerol-3-phosphate dehydrogenase [NAD(+)], cytoplasmic (GPD1)
2. Oleoyl-CoA + Glycerol 3-phosphate => Coenzyme A + LPA(18:1(9Z)/0:0); catalysed by Glycerol-3-phosphate acyltransferase 1, mitochondrial (GPAM)
3. LPA(18:1(9Z)/0:0) + Adrenoyl-CoA => Coenzyme A + PA(18:1(9Z)/22:4(7Z,10Z,13Z,16Z)); catalysed by 1-acyl-sn-glycerol-3-phosphate acyltransferase alpha (AGPAT1)
4. Water + PA(18:1(9Z)/22:4(7Z,10Z,13Z,16Z)) => DG(18:1(9Z)/22:4(7Z,10Z,13Z,16Z)/0:0) + Phosphate; catalysed by Phosphatidate phosphatase LPIN1 (LPIN1)
5. DG(18:1(9Z)/22:4(7Z,10Z,13Z,16Z)/0:0) + Eicosatetraenoyl-CoA => Coenzyme A + TG(18:1(9Z)/22:4(7Z,10Z,13Z,16Z)/20:4(8Z,11Z,14Z,17Z)); catalysed by Diacylglycerol O-acyltransferase 1 (DGAT1)

Linked pathways
Glycolysis via Dihydroxyacetone phosphate

References
PMID 18238778, PMID 21873652, PMID 16214399, PMID 8944226, PMID 24549054, PMID 7772607, PMID 14702039, PMID 17974005

Pathway: De Novo Triacylglycerol Biosynthesis TG(18:1(9Z)/22:4(7Z,10Z,13Z,16Z)/20:4(8Z,11Z,14Z,17Z)) (SMP0022443, PW023318)